Cardiolipin Biosynthesis CL(10:0/a-15:0/19:0/i-20:0) (PW181370)

Organism: Homo sapiens
Category: Metabolic

Description
Cardiolipin (CL) is an important component of the inner mitochondrial membrane where it constitutes about 20% of the total lipid composition. It is essential for the optimal function of numerous enzymes that are involved in mitochondrial energy metabolism (Wikipedia). Cardiolipin biosynthesis occurs mainly in the mitochondria, but there also exists an alternative synthesis route for CDP-diacylglycerol that takes place in the endoplasmic reticulum. This second route may supplement this pathway. All membrane-localized enzymes are coloured dark green in the image. First, dihydroxyacetone phosphate (or glycerone phosphate) from glycolysis is used by the cytosolic enzyme glycerol-3-phosphate dehydrogenase [NAD(+)] to synthesize sn-glycerol 3-phosphate. Second, the mitochondrial outer membrane enzyme glycerol-3-phosphate acyltransferase esterifies an acyl-group to the sn-1 position of sn-glycerol 3-phosphate to form 1-acyl-sn-glycerol 3-phosphate (lysophosphatidic acid or LPA). Third, the enzyme 1-acyl-sn-glycerol-3-phosphate acyltransferase converts LPA into phosphatidic acid (PA or 1,2-diacyl-sn-glycerol 3-phosphate) by esterifying an acyl-group to the sn-2 position of the glycerol backbone. PA is then transferred to the inner mitochondrial membrane to continue cardiolipin synthesis. Fourth, magnesium-dependent phosphatidate cytidylyltransferase catalyzes the conversion of PA into CDP-diacylglycerol. Fifth, CDP-diacylglycerol--glycerol-3-phosphate 3-phosphatidyltransferase synthesizes phosphatidylglycerophosphate (PGP). Sixth, phosphatidylglycerophosphatase and protein-tyrosine phosphatase dephosphorylates PGP to form phosphatidylglycerol (PG). Last, cardiolipin synthase catalyzes the synthesis of cardiolipin by transferring a phosphatidyl group from a second CDP-diacylglycerol to PG. It requires a divalent metal cation cofactor.

References
PMID 16678169, PMID 21173190, PMID 22409430, PMID 18238778